Purine metabolism in Prochlorococcus marinus (strain MIT 9211)
Subsystem of Path2Models BMID000000140380, a genome-scale metabolic model of Prochlorococcus marinus (strain MIT 9211). It holds 65 reactions and 47 genes.
The model assigns no subsystems; reactions are grouped by the KEGG pathway of their KEGG reaction, so a group may be only a fragment of its pathway. Arrows are two-way because the pipeline did not curate directions.

reaction | equation | compartment | EC | gene rule | PMID
MNXR4545_i: ATP:pyruvate 2-O-phosphotransferase | pyruvate + ATP <=> H(+) + ADP + phosphoenolpyruvate | intracellular | 2.7.1.40 | P9211_08471 or P9211_00531 | -
MNXR59149_i: GTP:pyruvate 2-O-phosphotransferase | H(+) + pyruvate + GTP <=> H(+) + GDP(2-) + phosphoenolpyruvate | intracellular | 2.7.1.40 | P9211_08471 or P9211_00531 | -
MNXR55888_i: 2'-Deoxyguanosine 5'-diphosphate:oxidized-thioredoxin 2'-oxidoreductase | thioredoxin + GDP(2-) <=> thioredoxin disulfide + H2O + dGDP | intracellular | 1.17.4.1 | P9211_07711 | -
MNXR55214_i: ATP:dGMP phosphotransferase | dGDP + ADP <=> ATP + dGMP(2-) | intracellular | 2.7.4.12, 2.7.4.8 | P9211_04671 | -
MNXR3881_i: 2'-Deoxyguanosine 5'-monophosphate phosphohydrolase | H2O + dGMP(2-) <=> 2'-deoxyguanosine + phosphate | intracellular | 3.1.3.2, 3.1.3.31, 3.1.3.5, 3.1.3.6, 3.6.1.11 | P9211_13151 | -
MNXR1527_i: ATP:deoxyguanosine 5'-phosphotransferase | H(+) + dGMP(2-) + ADP <=> ATP + 2'-deoxyguanosine | intracellular | 2.7.1.113, 2.7.1.74 | P9211_13151 | -
MNXR3894_i: 2'-Deoxyguanosine 5'-triphosphate diphosphohydrolase | H2O + dGTP(3-) <=> H(+) + diphosphate(3-) + dGMP(2-) | intracellular | 3.5.4.25, 3.6.1.-, 3.6.1.19, 3.6.1.23, 3.6.1.55, 3.6.1.56 | P9211_03061 or P9211_18151 | -
MNXR55597_i: 5-phosphoribosylamine:diphosphate phospho-alpha-D-ribosyltransferase (glutamate-amidating) | H2O + L-glutamine zwitterion + 5-phosphoribosyl diphosphate <=> diphosphate(3-) + 5-phosphonato-D-ribosylaminium(1-) + L-glutamate | intracellular | 2.4.2.14 | P9211_00031 | -
MNXR32727_i: Xanthosine-5'-phosphate:L-glutamine amido-ligase (AMP-forming) | H2O + 5'-xanthylate(2-) + ATP + L-glutamine zwitterion <=> 2 H(+) + diphosphate(3-) + GMP(3-) + AMP + L-glutamate | intracellular | 6.3.4.1, 6.3.5.2 | P9211_00371 | -
MNXR55855_i: 5'-Phosphoribosylformylglycinamide:L-glutamine amido-ligase (ADP-forming) | H2O + ATP + L-glutamine zwitterion + N(2)-formyl-N(1)-(5-phospho-D-ribosyl)glycinamide(2-) <=> H(+) + 2-(Formamido)-N1-(5-prime-phosphoribosyl)acetamidine + ADP + L-glutamate + phosphate | intracellular | 6.3.5.3 | P9211_00021 or P9211_09811 or P9211_09821 | -
MNXR55853_i: 2-(Formamido)-N1-(5-phosphoribosyl)acetamidine cyclo-ligase (ADP-forming) | H(+) + ATP + 2-(Formamido)-N1-(5-prime-phosphoribosyl)acetamidine <=> H(+) + 5-amino-1-(5-phosphonato-D-ribosyl)imidazol-3-ium + ADP + phosphate | intracellular | 6.3.3.1 | P9211_17101 | -
MNXR590_i: 5-amino-1-(5-phospho-D-ribosyl)imidazole:carbon-dioxide ligase (ADP-forming) | 2 H(+) + 5-carboxylatoamino-1-(5-O-phosphonato-D-ribosyl)imidazole(3-) + ADP + phosphate <=> ATP + 5-amino-1-(5-phosphonato-D-ribosyl)imidazol-3-ium + bicarbonate | intracellular | 6.3.4.18 | P9211_07981 | -
MNXR2788_i: Xanthosine-5'-phosphate:ammonia ligase (AMP-forming) | 2 H(+) + diphosphate(3-) + GMP(3-) + AMP <=> NH4(+) + 5'-xanthylate(2-) + ATP | intracellular | 6.3.4.1, 6.3.5.2 | P9211_00371 | -
MNXR3100_i: IMP:NAD+ oxidoreductase | H(+) + NADH(2-) + 5'-xanthylate(2-) <=> IMP(2-) + H2O + NAD(+) | intracellular | 1.1.1.205 | P9211_11281 | -
MNXR54990_i: IMP:L-aspartate ligase (GDP-forming) | H(+) + IMP(2-) + L-aspartate(1-) + GTP <=> 2 H(+) + GDP(2-) + N(6)-(1,2-dicarboxylatoethyl)-AMP(4-) + phosphate | intracellular | 6.3.4.4 | P9211_05071 | -
MNXR514_i: N6-(1,2-dicarboxyethyl)AMP AMP-lyase (fumarate-forming) | AMP + fumarate(2-) <=> N(6)-(1,2-dicarboxylatoethyl)-AMP(4-) | intracellular | 4.3.2.2 | P9211_15851 | -
MNXR55568_i: ATP:GMP phosphotransferase | H(+) + GMP(3-) + ATP <=> GDP(2-) + ADP | intracellular | 2.7.4.8 | P9211_04671 | -
MNXR59154_i: polyribonucleotide:phosphate guanylyltransferase | A 3'-phosphopolynucleotide + phosphate <=> GDP(2-) + A 3'-phosphopolynucleotide | intracellular | 2.7.7.8 | P9211_12781 | -
MNXR59152_i: polyribonucleotide:phosphate adenylyltransferase | A 3'-phosphopolynucleotide + phosphate <=> A 3'-phosphopolynucleotide + ADP | intracellular | 2.7.7.8 | P9211_12781 | -
MNXR59150_i: ATP:polynucleotide adenylyltransferase | ATP + A 3'-phosphopolynucleotide <=> diphosphate(3-) + A 3'-phosphopolynucleotide | intracellular | 2.7.7.19, 2.7.7.48, 2.7.7.6 | P9211_15491 or P9211_16051 or P9211_16061 or P9211_16071 or P9211_16551 | -
MNXR59156_i: GTP:RNA guanylyltransferase (DNA-directed) | A 3'-phosphopolynucleotide + GTP <=> diphosphate(3-) + A 3'-phosphopolynucleotide | intracellular | 2.7.7.48, 2.7.7.6 | P9211_15491 or P9211_16051 or P9211_16061 or P9211_16071 or P9211_16551 | -
MNXR14582_i: Deoxyadenosine 5'-triphosphate:DNA deoxynucleotidyltransferase (DNA-directed) | diphosphate(3-) + DNA <=> dATP + DNA | intracellular | 2.7.7.7 | P9211_00001 or P9211_01431 or P9211_06991 or P9211_07261 or P9211_12141 or P9211_17731 or P9211_17841 | -
MNXR55765_i: ATP:dADP phosphotransferase | ATP + dADP <=> dATP + ADP | intracellular | 2.7.4.6 | P9211_00531 or P9211_08471 | -
MNXR59224_i: dATP:pyruvate 2-O-phosphotransferase | pyruvate + dATP <=> H(+) + dADP + phosphoenolpyruvate | intracellular | 2.7.1.40 | P9211_08471 or P9211_00531 | -
MNXR55886_i: 2'-Deoxyadenosine 5'-diphosphate:oxidized-thioredoxin 2'-oxidoreductase | thioredoxin + ADP <=> thioredoxin disulfide + H2O + dADP | intracellular | 1.17.4.1 | P9211_07711 | -
MNXR55198_i: ATP:dAMP phosphotransferase | dADP + ADP <=> ATP + dAMP | intracellular | 2.7.4.11, 2.7.4.3 | P9211_16591 | -
MNXR3879_i: 2'-Deoxyadenosine 5'-monophosphate phosphohydrolase | H2O + dAMP <=> 2'-deoxyadenosine + phosphate | intracellular | 3.1.3.5 | P9211_13151 | -
MNXR1405_i: ATP:deoxyadenosine 5'-phosphotransferase | H(+) + dAMP + ADP <=> ATP + 2'-deoxyadenosine | intracellular | 2.7.1.74, 2.7.1.76 | P9211_13151 | -
MNXR59293_i: dGTP:pyruvate 2-O-phosphotransferase | pyruvate + dGTP(3-) <=> H(+) + dGDP + phosphoenolpyruvate | intracellular | 2.7.1.40 | P9211_08471 or P9211_00531 | -
MNXR55762_i: ATP:dGDP phosphotransferase | H(+) + ATP + dGDP <=> dGTP(3-) + ADP | intracellular | 2.7.4.6 | P9211_00531 or P9211_08471 | -
MNXR14583_i: Deoxyguanosine 5'-triphosphate:DNA deoxynucleotidyltransferase (DNA-directed) | diphosphate(3-) + DNA <=> dGTP(3-) + DNA | intracellular | 2.7.7.7 | P9211_00001 or P9211_01431 or P9211_06991 or P9211_07261 or P9211_12141 or P9211_17731 or P9211_17841 | -
MNXR54984_i: AMP:diphosphate phospho-D-ribosyltransferase | adenine + 5-phosphoribosyl diphosphate <=> diphosphate(3-) + AMP | intracellular | 2.4.2.7, 2.4.2.8 | P9211_14741 | -
MNXR4764_i: ATP:sulfate adenylyltransferase | H(+) + ATP + sulfate <=> diphosphate(3-) + adenosine 5'-phosphosulfate | intracellular | 2.7.7.4 | P9211_02491 | -
MNXR14853_i: APS:ATP adenylyltransferase | P(1),P(4)-bis(5'-adenosyl) tetraphosphate(4-) + sulfate <=> adenosine 5'-phosphosulfate + ATP | intracellular | 2.7.7.53 | P9211_08901 | -
MNXR513_i: ATP:adenylylsulfate 3'-phosphotransferase | H(+) + 3'-phosphoadenosine-5'-phosphosulfate + ADP <=> adenosine 5'-phosphosulfate + ATP | intracellular | 2.7.1.25 | P9211_01831 or P9211_12791 | -
MNXR3904_i: Inosine 5'-triphosphate pyrophosphohydrolase | H2O + ITP(3-) <=> H(+) + diphosphate(3-) + IMP(2-) | intracellular | 3.6.1.-, 3.6.1.19, 3.6.1.8 | P9211_03061 or P9211_18151 | -
MNXR3873_i: Inosine 5'-monophosphate phosphohydrolase | inosine + phosphate <=> IMP(2-) + H2O | intracellular | 3.1.3.1, 3.1.3.31, 3.1.3.5 | P9211_13151 | -
MNXR3099_i: IMP 1,2-hydrolase (decyclizing) | IMP(2-) + H2O <=> 5-formamido-1-(5-phospho-D-ribosyl)imidazole-4-carboxamide(2-) | intracellular | 2.1.2.3, 3.5.4.10 | P9211_02931 | -
MNXR588_i: 10-Formyltetrahydrofolate:5'-phosphoribosyl-5-amino-4-imidazolecarboxamide formyltransferase | 10-formyltetrahydrofolate(2-) + 5-amino-1-(5-phospho-D-ribosyl)imidazole-4-carboxamide(2-) <=> 5-formamido-1-(5-phospho-D-ribosyl)imidazole-4-carboxamide(2-) + (6S)-5,6,7,8-tetrahydrofolate | intracellular | 2.1.2.3 | P9211_02931 or P9211_08731 or P9211_11841 | -
MNXR589_i: 5-formaminoimidazole-4-carboxamide-1-beta-D-ribofuranosyl 5'-monophosphate synthetase | ATP + 5-amino-1-(5-phospho-D-ribosyl)imidazole-4-carboxamide(2-) + formate <=> 5-formamido-1-(5-phospho-D-ribosyl)imidazole-4-carboxamide(2-) + ADP + phosphate | intracellular | 6.3.4.- | P9211_02931 | -
MNXR2551_i: 10-Formyltetrahydrofolate:5'-phosphoribosylglycinamide formyltransferase | H(+) + N(2)-formyl-N(1)-(5-phospho-D-ribosyl)glycinamide(2-) + (6S)-5,6,7,8-tetrahydrofolate <=> 10-formyltetrahydrofolate(2-) + N(1)-(5-phospho-D-ribosyl)glycinamide(1-) | intracellular | 2.1.2.2 | P9211_08731 or P9211_11841 or P9211_02931 | -
MNXR4421_i: 5-Phospho-D-ribosylamine:glycine ligase (ADP-forming) | H(+) + N(1)-(5-phospho-D-ribosyl)glycinamide(1-) + ADP + phosphate <=> glycine + ATP + 5-phosphonato-D-ribosylaminium(1-) | intracellular | 6.3.4.13 | P9211_13941 | -
MNXR3897_i: GTP diphosphohydrolase (diphosphate-forming) | H2O + GTP <=> H(+) + diphosphate(3-) + GMP(3-) | intracellular | 3.5.4.25, 3.6.1.19, 3.6.1.55, 3.6.1.8, 3.6.1.9 | P9211_03061 or P9211_18151 | -
MNXR3882_i: Guanosine 5'-monophosphate phosphohydrolase | guanosine + phosphate <=> GMP(3-) + H2O | intracellular | 3.1.3.1, 3.1.3.2, 3.1.3.25, 3.1.3.31, 3.1.3.5, 3.1.3.6, 3.6.1.11 | P9211_13151 | -
MNXR55611_i: GMP:diphosphate 5-phospho-alpha-D-ribosyltransferase | guanine + 5-phosphoribosyl diphosphate <=> diphosphate(3-) + GMP(3-) | intracellular | 2.4.2.22, 2.4.2.7, 2.4.2.8 | P9211_14741 | -
MNXR3896_i: XTP pyrophosphohydrolase | H(+) + diphosphate(3-) + 5'-xanthylate(2-) <=> XTP(3-) + H2O | intracellular | 3.6.1.-, 3.6.1.19 | P9211_03061 or P9211_18151 | -
MNXR55792_i: 2'-Deoxyinosine-5'-triphosphate pyrophosphohydrolase | dITP + H2O <=> H(+) + diphosphate(3-) + dIMP | intracellular | 3.6.1.-, 3.6.1.19 | P9211_03061 or P9211_18151 | -
MNXR54985_i: 1-(5'-Phosphoribosyl)-5-amino-4-imidazolecarboxamide:pyrophosphate phosphoribosyltransferase | 5-phosphoribosyl diphosphate + 5-amino-4-imidazolecarboxyamide <=> diphosphate(3-) + 5-amino-1-(5-phospho-D-ribosyl)imidazole-4-carboxamide(2-) | intracellular | 2.4.2.7 | P9211_14741 | -
MNXR515_i: 1-(5'-Phosphoribosyl)-5-amino-4-(N-succinocarboxamide)-imidazole AMP-lyase | (2S)-2-[5-amino-1-(5-O-phosphonato-beta-D-ribosyl)imidazole-4-carboxamido]succinate <=> 5-amino-1-(5-phospho-D-ribosyl)imidazole-4-carboxamide(2-) + fumarate(2-) | intracellular | 4.3.2.2 | P9211_15851 | -
MNXR55757_i: ATP:GDP phosphotransferase | H(+) + GTP + ADP <=> ATP + GDP(2-) | intracellular | 2.7.4.6, 2.7.4.8 | P9211_00531 or P9211_08471 | -
MNXR3872_i: Xanthosine 5'-phosphate phosphohydrolase | H2O + 5'-xanthylate(2-) <=> xanthosine + phosphate | intracellular | 3.1.3.5 | P9211_13151 | -
MNXR55861_i: ATP:D-ribose-5-phosphate diphosphotransferase | H(+) + AMP + 5-phosphoribosyl diphosphate <=> ATP + D-ribose 5-phosphate | intracellular | 2.7.6.1 | P9211_11091 | -
MNXR55844_i: D-Ribose 1,5-phosphomutase | alpha-D-ribose 1-phosphate(2-) <=> D-ribose 5-phosphate | intracellular | 5.4.2.2, 5.4.2.7 | P9211_00861 | -
MNXR54983_i: ADP-ribose ribophosphohydrolase | H2O + ADP-D-ribose <=> 2 H(+) + AMP + D-ribose 5-phosphate | intracellular | 3.6.1.-, 3.6.1.13, 3.6.1.21, 3.6.1.53 | P9211_03121 | -
MNXR4425_i: 1-(5-Phosphoribosyl)-5-amino-4-carboxyimidazole:L-aspartate ligase (ADP-forming) | H(+) + (2S)-2-[5-amino-1-(5-O-phosphonato-beta-D-ribosyl)imidazole-4-carboxamido]succinate + ADP + phosphate <=> ATP + L-aspartate(1-) + 5-amino-1-(5-phosphonato-D-ribosyl)imidazole-4-carboxylate | intracellular | 6.3.2.6 | P9211_13931 | -
MNXR591_i: 5-carboxyamino-1-(5-phospho-D-ribosyl)imidazole carboxymutase | 5-amino-1-(5-phosphonato-D-ribosyl)imidazole-4-carboxylate <=> 5-carboxylatoamino-1-(5-O-phosphonato-D-ribosyl)imidazole(3-) | intracellular | 5.4.99.18 | P9211_01841 | -
MNXR883_i: ATP:ADP phosphatransferase | ATP + ADP <=> ATP + ADP | intracellular | 2.4.2.12, 2.7.4.6, 3.6.4.10 | P9211_00531 or P9211_08471 | -
MNXR479_i: ATP:AMP phosphotransferase | AMP + ATP <=> 2 ADP | intracellular | 2.7.4.3 | P9211_16591 | -
MNXR55766_i: ATP:IDP phosphotransferase | H(+) + ATP + IDP <=> ITP(3-) + ADP | intracellular | 2.7.4.6 | P9211_00531 | -
MNXR55609_i: guanosine 3'-diphosphate 5'-triphosphate 5'-phosphohydrolase | 2 H(+) + guanosine 3',5'-bis(diphosphate) + phosphate <=> H(+) + guanosine 3'-diphosphate 5'-triphosphate + H2O | intracellular | 3.6.1.11, 3.6.1.40 | P9211_04581 | -
MNXR55610_i: ATP:GTP 3'-diphosphotransferase | H(+) + AMP + guanosine 3'-diphosphate 5'-triphosphate <=> ATP + GTP | intracellular | 2.7.6.5 | P9211_02091 | -
MNXR55758_i: ATP:dIDP phosphotransferase | dIDP + ATP <=> dITP + ADP | intracellular | 2.7.4.6 | P9211_00531 | -
MNXR886_i: ADP:ATP adenylyltransferase | H(+) + ATP + ADP <=> P(1),P(4)-bis(5'-adenosyl) tetraphosphate(4-) + phosphate | intracellular | 2.7.7.53 | P9211_08901 | -
MNXR486_i: ATP:adenosine 5'-phosphotransferase | H(+) + AMP + ADP <=> adenosine + ATP | intracellular | 2.7.1.20, 2.7.1.74 | P9211_13151 | -
MNXR3880_i: Adenosine 5'-monophosphate phosphohydrolase | adenosine + phosphate <=> AMP + H2O | intracellular | 3.1.3.1, 3.1.3.2, 3.1.3.31, 3.1.3.5, 3.1.3.6, 3.6.1.11, 3.6.1.5, 3.6.1.9 | P9211_13151 | -

Genes: P9211_08471, P9211_00531, P9211_11091, P9211_00861, P9211_07711, P9211_00031, P9211_13941, P9211_08731, P9211_11841, P9211_02931, P9211_17101, P9211_15851, P9211_13931, P9211_12781, P9211_15491, P9211_16051, P9211_16061, P9211_16071, P9211_16551, P9211_00001, P9211_01431, P9211_06991, P9211_07261, P9211_12141, P9211_17731, P9211_17841, P9211_16591, P9211_05071, P9211_13151, P9211_14741, P9211_11281, P9211_00371, P9211_04671, P9211_08901, P9211_04581, P9211_02091, P9211_02491, P9211_01831, P9211_12791, P9211_00021, P9211_09811, P9211_09821, P9211_03061, P9211_18151, P9211_03121, P9211_07981, P9211_01841